De Novo Triacylglycerol Biosynthesis TG(16:0/20:0/24:1(15Z)) (SMP0017702, PW018577)

Organism: Homo sapiens
Category: Metabolite Pathway / Metabolic

Description
A triglyceride (TG, triacylglycerol, TAG, or triacylglyceride) is an ester derived from glycerol and three fatty acids. Triglycerides are the main constituents of body fat in humans and other animals, as well as vegetable fat. They are also present in the blood to enable the bidirectional transference of adipose fat and blood glucose from the liver, and are a major component of human skin oils. (Wikipedia) De novo biosynthesis of triglycerides is also known as the phosphatidic acid pathway, and it is mainly associated with the liver and adipose tissue. All membrane-localized enzymes are coloured dark green in the image. First, dihydroxyacetone phosphate (or glycerone phosphate) from glycolysis is used by the cytosolic enzyme glycerol-3-phosphate dehydrogenase [NAD(+)] to synthesize sn-glycerol 3-phosphate. Second, the mitochondrial outer membrane enzyme glycerol-3-phosphate acyltransferase esterifies an acyl-group to the sn-1 position of sn-glycerol 3-phosphate to form 1-acyl-sn-glycerol 3-phosphate (lysophosphatidic acid or LPA). The next three steps are localized to the endoplasmic reticulum membrane. The enzyme 1-acyl-sn-glycerol-3-phosphate acyltransferase converts LPA into phosphatidic acid (1,2-diacyl-sn-glycerol 3-phosphate) by esterifying an acyl-group to the sn-2 position of the glycerol backbone. Next, magnesium-dependent phosphatidate phosphatase catalyzes the conversion of phosphatidic acid into diacylglycerol. Last, the enzyme diacylglycerol O-acyltransferase synthesizes triacylglycerol from diacylglycerol and a fatty acyl-CoA.

Steps
1. NADH + Dihydroxyacetone phosphate + Hydrogen Ion => NAD + Glycerol 3-phosphate; catalyst: Glycerol-3-phosphate dehydrogenase [NAD(+)], cytoplasmic (GPD1)
2. Palmityl-CoA + Glycerol 3-phosphate => Coenzyme A + LPA(16:0/0:0); catalyst: Glycerol-3-phosphate acyltransferase 1, mitochondrial (GPAM)
3. Eicosanoyl-CoA + LPA(16:0/0:0) => Coenzyme A + PA(16:0/20:0); catalyst: 1-acyl-sn-glycerol-3-phosphate acyltransferase alpha (AGPAT1)
4. Water + PA(16:0/20:0) => DG(16:0/20:0/0:0) + Phosphate; catalyst: Phosphatidate phosphatase LPIN1 (LPIN1)
5. Nervonoyl-CoA + DG(16:0/20:0/0:0) => Coenzyme A + TG(16:0/20:0/24:1(15Z)); catalyst: Diacylglycerol O-acyltransferase 1 (DGAT1)

Linked pathways
Glycolysis via Dihydroxyacetone phosphate

Proteins
Glycerol-3-phosphate acyltransferase 1, mitochondrial (GPAM, Q9HCL2); Glycerol-3-phosphate dehydrogenase [NAD(+)], cytoplasmic (GPD1, P21695); 1-acyl-sn-glycerol-3-phosphate acyltransferase alpha (AGPAT1, Q99943); Diacylglycerol O-acyltransferase 1 (DGAT1, O75907); Phosphatidate phosphatase LPIN1 (LPIN1, Q14693)

Metabolites
Coenzyme A; DG(16:0/20:0/0:0); Dihydroxyacetone phosphate; Eicosanoyl-CoA; Glycerol 3-phosphate; Hydrogen Ion; LPA(16:0/0:0); NAD; NADH; Nervonoyl-CoA; PA(16:0/20:0); Palmityl-CoA; Phosphate; TG(16:0/20:0/24:1(15Z)); Water

References
PMID 18238778, PMID 21873652, PMID 16214399, PMID 8944226, PMID 24549054, PMID 7772607, PMID 14702039, PMID 17974005